One subsystem of Model Exported from COBRA Toolbox (hongzhonglu/yeast_GEM_multi_omics_analysis), a genome-scale metabolic model of Saccharomyces cerevisiae S288C: 6 reactions and 5 genes.

reaction | equation | compartment | EC | gene rule | PMID
(R,R)-butanediol dehydrogenase | (R,R)-2,3-butanediol + NAD <-> (R)-acetoin + H+ + NADH | cytoplasm | - | BDH1 [YAL060W] | -
acetaldehyde condensation | 2 acetaldehyde -> (R)-acetoin | cytoplasm | - | PDC6 [YGR087C] or PDC1 [YLR044C] or PDC5 [YLR134W] | -
(R)-Acetoin:NAD+ oxidoreductase | H+ + NADH + diacetyl -> (R)-acetoin + NAD | cytoplasm | - | BDH2 [YAL061W] | -
Probable diacetyl reductase [(R)-acetoin forming] 2 (EC 1.1.1.303) | NAD + (R)-acetoin <-> H+ + diacetyl + NADH | cytoplasm | - | BDH2 [YAL061W] | -
Acetoacetate:CoA ligase (AMP-forming) | ATP + coenzyme A + acetoacetate -> acetoacetyl-CoA + AMP + diphosphate | cytoplasm | - | - | -
meso-2,3-butanediol dehydrogenase | NAD + meso-2,3-butanediol <-> H+ + NADH + acetoin | cytoplasm | - | BDH2 [YAL061W] or BDH1 [YAL060W] | -

Genes: BDH1, PDC6, PDC1, PDC5, BDH2

Subsystem: Butanoate metabolism